Porphyrin and chlorophyll metabolism in Oscillibacter sp. CAG:241_62_21
Subsystem of 1897012.0 (lanl/friendlyNets), a genome-scale metabolic model of Oscillibacter sp. CAG:241_62_21. It holds 14 reactions and 3 genes.
The model file names no subsystems; reactions are grouped by the subsystem or pathway that their identifiers have in BiGG, VMH, KEGG or MetaCyc, so a group may be only a fragment of its pathway.

1. L-Glutamate:tRNA(Glu) ligase (AMP-forming) (rxn06937_c0), EC 6.1.1.17, 6.1.1.24
   tRNA-Glu + ATP + L-Glutamate => L-Glutamyl-tRNA-Glu + PPi + AMP + H+  (cytosol)
   Genes: OLA51774.1 or OLA51774.1

2. Nicotinate-nucleotide:dimethylbenzimidazole phospho-D-ribosyltransferase (rxn02897_c0), EC 2.4.2.21
   Dimethylbenzimidazole + Nicotinate ribonucleotide <=> H+ + Niacin + alpha-Ribazole 5'-phosphate  (cytosol)
   Genes: OLA50975.1

3. alpha-ribazole 5-phosphate phosphatase (rxn03150_c0), EC 3.1.3.73
   alpha-Ribazole 5'-phosphate + H2O => alpha-Ribazole + Phosphate  (cytosol)
   Genes: OLA50971.1

4. Adenosylcobalamin 5'-phosphate synthase (rxn03538_c0), EC 2.7.8.26
   alpha-Ribazole + Adenosylcobinamide-GDP => H+ + GMP + Calomide  (cytosol)

5. 5-aminolevulinate hydro-lyase (adding 5-aminolevulinate and cyclizing; porphobilinogen-forming) (rxn00029_c0), EC 4.2.1.24
   2 5-Aminolevulinate => 2 H2O + H+ + Porphobilinogen  (cytosol)

6. porphobilinogen:(4-[2-carboxyethyl]-3-[carboxymethyl]pyrrol-2-yl)methyltransferase (hydrolysing) (rxn00060_c0), EC 2.5.1.61, 4.3.1.8
   4 Porphobilinogen + H2O => Hydroxymethylbilane + 4 NH3  (cytosol)

7. Hydroxymethylbilane hydro-lyase(cyclizing) (rxn02264_c0), EC 4.2.1.75
   Hydroxymethylbilane => UroporphyrinogenIII + H2O  (cytosol)

8. S-Adenosyl-L-methionine:uroporphyrin-III C-methyltransferase (rxn02287_c0), EC 2.1.1.107
   2 S-Adenosyl-L-methionine + UroporphyrinogenIII => 2 S-Adenosyl-homocysteine + H+ + Precorrin 2  (cytosol)

9. S-Adenosyl-L-methionine:uroporphyrin-III C-methyltransferase (rxn02774_c0), EC 1.3.1.76
   Precorrin 2 + NAD => Sirohydrochlorin + NADH + 2 H+  (cytosol)

10. S-Adenosyl-L-methionine:uroporphyrin-III C-methyltransferase (rxn02056_c0), EC 4.99.1.4
   Sirohydrochlorin + Fe2+ => 2 H+ + Siroheme  (cytosol)

11. ATP:cobinamide Cobeta-adenosyltransferase (rxn05029_c0), EC 2.5.1.17
   ATP + H+ + Cobinamide => Triphosphate + Adenosyl cobinamide  (cytosol)

12. Adenosyl cobinamide kinase (rxn03536_c0), EC 2.7.1.156
   Adenosyl cobinamide + ATP => Adenosyl cobinamide phosphate + ADP + H+  (cytosol)

13. Adenosyl cobinamide phosphate guanyltransferase (rxn03537_c0), EC 2.7.7.62
   GTP + Adenosyl cobinamide phosphate => Adenosylcobinamide-GDP + PPi + H+  (cytosol)

14. 7(1)-hydroxychlorophyll-a:NADP+ oxidoreductase (rxn15940_c0), EC 1.1.1.294
   7(1)-Hydroxychlorophyll a + NADP => Chlorophyll b + NADPH + H+  (cytosol)